One subsystem of 380_genome (pavan-kumar-s/community_modelling), a genome-scale metabolic model of an organism or community that the file does not name: 3 reactions.

reaction | equation | compartment | EC | gene rule | PMID
ATP:D-fructose 6-phosphotransferase | ATP + D-Fructose → H+ + ADP + D-fructose-6-phosphate | cytosol | 2.7.1.4 | - | -
ATP:D-fructose 6-phosphotransferase | ATP + D-Fructose → H+ + ADP + 6-O-phosphonato-beta-D-fructofuranose | cytosol | 2.7.1.4 | - | -
ATP:D-fructose 6-phosphotransferase | ATP + FRUCTOSE → H+ + ADP + 6-O-phosphonato-beta-D-fructofuranose | cytosol | 2.7.1.4 | - | -

Subsystem: sucrose degradation I (sucrose phosphotransferase)